One subsystem of SRR9220773.asm1 (Gibbons-Lab/2021_microbiome_course_data), a genome-scale metabolic model of an organism or community that the file does not name: 194 reactions and 94 genes (part 1 of 2).
The model file names no subsystems; reactions are grouped by the subsystem or pathway that their identifiers have in BiGG, VMH, KEGG or MetaCyc, so a group may be only a fragment of its pathway.

- 1,2-Diacyl-sn-glycerol (ditetradecanoyl, n-C14:0) [periplasm] → 1,2-Diacyl-sn-glycerol (ditetradecanoyl, n-C14:0) [cytosol]. 1,2 diacylglycerol transport via flipping (periplasm to cytoplasm, n-C14:0), no gene assigned.
- 1,2-Diacyl-sn-glycerol (ditetradec-7-enoyl, n-C14:1) [periplasm] → 1,2-Diacyl-sn-glycerol (ditetradec-7-enoyl, n-C14:1) [cytosol]. 1,2 diacylglycerol transport via flipping (periplasm to cytoplasm, n-C14:1), no gene assigned.
- 1,2-Diacyl-sn-glycerol (dihexadecanoyl, n-C16:0) [periplasm] → 1,2-Diacyl-sn-glycerol (dihexadecanoyl, n-C16:0) [cytosol]. 1,2 diacylglycerol transport via flipping (periplasm to cytoplasm, n-C16:0), no gene assigned.
- 1,2-Diacyl-sn-glycerol (dihexadec-9-enoyl, n-C16:1) [periplasm] → 1,2-Diacyl-sn-glycerol (dihexadec-9-enoyl, n-C16:1) [cytosol]. 1,2 diacylglycerol transport via flipping (periplasm to cytoplasm, n-C16:1), no gene assigned.
- 1,2-Diacyl-sn-glycerol (dioctadecanoyl, n-C18:0) [periplasm] → 1,2-Diacyl-sn-glycerol (dioctadecanoyl, n-C18:0) [cytosol]. 1,2 diacylglycerol transport via flipping (periplasm to cytoplasm, n-C18:0), no gene assigned.
- 1,2-Diacyl-sn-glycerol (dioctadec-11-enoyl, n-C18:1) [periplasm] → 1,2-Diacyl-sn-glycerol (dioctadec-11-enoyl, n-C18:1) [cytosol]. 1,2 diacylglycerol transport via flipping (periplasm to cytoplasm, n-C18:1), no gene assigned.
- 2,5-diketo-D-gluconate [periplasm] + H+ [periplasm] → 2,5-diketo-D-gluconate [cytosol] + H+ [cytosol]. 2 5 diketo D gluconate transport via proton symport  reversible  periplasm, no gene assigned.
- 2-Acyl-sn-glycero-3-phosphoethanolamine (n-C12:0) [periplasm] → 2-Acyl-sn-glycero-3-phosphoethanolamine (n-C12:0) [cytosol]. 2-Acyl-sn-glycero-3-phosphoethanolamine (n-C12:0) transporter via facilitated diffusion (periplasm), no gene assigned.
- 2-Acyl-sn-glycero-3-phosphoethanolamine (n-C14:0) [periplasm] → 2-Acyl-sn-glycero-3-phosphoethanolamine (n-C14:0) [cytosol]. 2-Acyl-sn-glycero-3-phosphoethanolamine (n-C14:0) transporter via facilitated diffusion (periplasm), no gene assigned.
- 2-Acyl-sn-glycero-3-phosphoethanolamine (n-C14:1) [periplasm] → 2-Acyl-sn-glycero-3-phosphoethanolamine (n-C14:1) [cytosol]. 2-Acyl-sn-glycero-3-phosphoethanolamine (n-C14:1) transporter via facilitated diffusion (periplasm), no gene assigned.
- 2-Acyl-sn-glycero-3-phosphoethanolamine (n-C16:0) [periplasm] → 2-Acyl-sn-glycero-3-phosphoethanolamine (n-C16:0) [cytosol]. 2-Acyl-sn-glycero-3-phosphoethanolamine (n-C16:0) transporter via facilitated diffusion (periplasm), no gene assigned.
- 2-Acyl-sn-glycero-3-phosphoethanolamine (n-C16:1) [periplasm] → 2-Acyl-sn-glycero-3-phosphoethanolamine (n-C16:1) [cytosol]. 2-Acyl-sn-glycero-3-phosphoethanolamine (n-C16:1) transporter via facilitated diffusion (periplasm), no gene assigned.
- 2-Acyl-sn-glycero-3-phosphoethanolamine (n-C18:0) [periplasm] → 2-Acyl-sn-glycero-3-phosphoethanolamine (n-C18:0) [cytosol]. 2-Acyl-sn-glycero-3-phosphoethanolamine (n-C18:0) transporter via facilitated diffusion (periplasm), no gene assigned.
- 2-Acyl-sn-glycero-3-phosphoethanolamine (n-C18:1) [periplasm] → 2-Acyl-sn-glycero-3-phosphoethanolamine (n-C18:1) [cytosol]. 2-Acyl-sn-glycero-3-phosphoethanolamine (n-C18:1) transporter via facilitated diffusion (periplasm), no gene assigned.
- 2-Acyl-sn-glycero-3-phosphoglycerol (n-C12:0) [periplasm] → 2-Acyl-sn-glycero-3-phosphoglycerol (n-C12:0) [cytosol]. 2-Acyl-sn-glycero-3-phosphoglycerol (n-C12:0) transporter via facilitated diffusion (periplasm), no gene assigned.
- 2-Acyl-sn-glycero-3-phosphoglycerol (n-C14:0) [periplasm] → 2-Acyl-sn-glycero-3-phosphoglycerol (n-C14:0) [cytosol]. 2-Acyl-sn-glycero-3-phosphoglycerol (n-C14:0) transporter via facilitated diffusion (periplasm), no gene assigned.
- 2-Acyl-sn-glycero-3-phosphoglycerol (n-C14:1) [periplasm] → 2-Acyl-sn-glycero-3-phosphoglycerol (n-C14:1) [cytosol]. 2-Acyl-sn-glycero-3-phosphoglycerol (n-C14:1) transporter via facilitated diffusion (periplasm), no gene assigned.
- 2-Acyl-sn-glycero-3-phosphoglycerol (n-C16:0) [periplasm] → 2-Acyl-sn-glycero-3-phosphoglycerol (n-C16:0) [cytosol]. 2-Acyl-sn-glycero-3-phosphoglycerol (n-C16:0) transporter via facilitated diffusion (periplasm), no gene assigned.
- 2-Acyl-sn-glycero-3-phosphoglycerol (n-C16:1) [periplasm] → 2-Acyl-sn-glycero-3-phosphoglycerol (n-C16:1) [cytosol]. 2-Acyl-sn-glycero-3-phosphoglycerol (n-C16:1) transporter via facilitated diffusion (periplasm), no gene assigned.
- 2-Acyl-sn-glycero-3-phosphoglycerol (n-C18:0) [periplasm] → 2-Acyl-sn-glycero-3-phosphoglycerol (n-C18:0) [cytosol]. 2-Acyl-sn-glycero-3-phosphoglycerol (n-C18:0) transporter via facilitated diffusion (periplasm), no gene assigned.
- 2-Acyl-sn-glycero-3-phosphoglycerol (n-C18:1) [periplasm] → 2-Acyl-sn-glycero-3-phosphoglycerol (n-C18:1) [cytosol]. 2-Acyl-sn-glycero-3-phosphoglycerol (n-C18:1) transporter via facilitated diffusion (periplasm), no gene assigned.
- 3-Oxoadipate [periplasm] + H+ [periplasm] → 3-Oxoadipate [cytosol] + H+ [cytosol]. 3OXOADPt LPAREN pp RPAREN, encoded by k141_20_482.
- 4 Oxopentanoate [periplasm] + Sodium [periplasm] → 4 Oxopentanoate [cytosol] + Sodium [cytosol]. 4 Oxopentanoate transport via Na symport, no gene assigned.
- 4-Aminobutanoate [periplasm] + H+ [periplasm] → 4-Aminobutanoate [cytosol] + H+ [cytosol]. 4-aminobutyrate transport in via proton symport (periplasm), encoded by k141_20_779.
- N-Acetyl-D-glucosamine [periplasm] + Phosphoenolpyruvate [cytosol] → N-Acetyl-D-glucosamine 6-phosphate [cytosol] + Pyruvate [cytosol]. N-Acetyl-D-glucosamine transport via PEP:Pyr PTS  (periplasm), encoded by k141_20_712 or k141_20_903 or (k141_20_712 and k141_20_903).
- Adenine [periplasm] + H+ [periplasm] → Adenine [cytosol] + H+ [cytosol]. Adenine transport via proton symport (reversible) (periplasm), encoded by k141_20_336 or k141_20_793.
- 2-Oxoglutarate [periplasm] + H+ [periplasm] → 2-Oxoglutarate [cytosol] + H+ [cytosol]. 2-oxoglutarate reversible transport via symport (periplasm), encoded by k141_20_482.
- D-Alanyl-D-alanine [periplasm] + ATP [cytosol] + H2O [cytosol] → ADP [cytosol] + D-Alanyl-D-alanine [cytosol] + H+ [cytosol] + Phosphate [cytosol]. D-alanyl-D-alanine (DalaDala) transport via ABC system (periplasm), encoded by (k141_20_586 and k141_20_587 and k141_22_41) or (k141_22_38 and k141_22_39 and k141_22_72) or (k141_20_585 and k141_20_586 and k141_22_39 and k141_22_72) or (k141_20_587 and k141_22_38 and k141_22_70 and k141_22_72) or (k141_15_30 and k141_20_585 and k141_20_586 and k141_22_39 and k141_22_72) or (k141_22_164 and k141_22_38 and k141_22_39 and k141_22_70 and k141_22_72).
- L-Alanine [periplasm] + ATP [cytosol] + H2O [cytosol] → ADP [cytosol] + L-Alanine [cytosol] + H+ [cytosol] + Phosphate [cytosol]. L-alanine transport via ABC system (periplasm), encoded by k141_20_625 and k141_20_626 and k141_20_627 and k141_20_628.
- L-Alanine [periplasm] + H+ [periplasm] → L-Alanine [cytosol] + H+ [cytosol]. L-alanine transport in via proton symport (periplasm), encoded by k141_20_1006.
- L-Arginine [periplasm] + ATP [cytosol] + H2O [cytosol] → ADP [cytosol] + L-Arginine [cytosol] + H+ [cytosol] + Phosphate [cytosol]. L-arginine transport via ABC system (periplasm) (EC 3.6.3.21), encoded by k141_20_418 or k141_20_471 or (k141_14_19 and k141_20_471) or (k141_20_471 and k141_20_602) or (k141_20_475 and k141_20_476) or (k141_20_602 and k141_20_603) or (k141_11_52 and k141_20_357 and k141_20_603) or (k141_11_52 and k141_20_358 and k141_20_603) or (k141_20_357 and k141_20_471 and k141_20_602) or (k141_20_358 and k141_20_471 and k141_20_990) or (k141_20_471 and k141_20_602 and k141_20_604) or (k141_20_474 and k141_20_570 and k141_20_603).
- L-Arginine [periplasm] + H+ [periplasm] → L-Arginine [cytosol] + H+ [cytosol]. L lysine transport in via proton symport  periplasm, encoded by k141_15_57.
- L-Aspartate [periplasm] + ATP [cytosol] + H2O [cytosol] → ADP [cytosol] + L-Aspartate [cytosol] + H+ [cytosol] + Phosphate [cytosol]. L-aspartate transport via ABC system (periplasm) (EC 3.6.3.21), encoded by (k141_20_472 and k141_20_474) or (k141_20_474 and k141_20_571) or (k141_20_474 and k141_20_570 and k141_20_603).
- L-Aspartate [periplasm] ⇌ L-Aspartate [cytosol]. L-aspartate uptake via facillitated diffusion, no gene assigned.
- Beta-Alanine [periplasm] + H+ [periplasm] → Beta-Alanine [cytosol] + H+ [cytosol]. Beta-alanine transport in via proton symport (periplasm), encoded by k141_20_1006.
- ATP [cytosol] + H2O [cytosol] + Bicarbonate [periplasm] → ADP [cytosol] + H+ [cytosol] + Bicarbonate [cytosol] + Phosphate [cytosol]. Bicarbonate transport via ABC system (periplasm), encoded by k141_20_331.
- Benzyl alcohol [periplasm] + H+ [periplasm] → Benzyl alcohol [cytosol] + H+ [cytosol]. Benzyl alcohol transport in via proton symport (periplasm), no gene assigned.
- ATP [cytosol] + Calcium [periplasm] + H2O [cytosol] → ADP [cytosol] + Calcium [cytosol] + H+ [cytosol] + Phosphate [cytosol]. Calcium transport via ABC system (periplasm) (EC 3.6.3.8), encoded by k141_0_2 or k141_22_32.
- ATP [cytosol] + Cys Gly [periplasm] + H2O [cytosol] → ADP [cytosol] + Cys Gly [cytosol] + H+ [cytosol] + Phosphate [cytosol]. L-Cysteinylglycine (Cys-Gly) transport via ABC system (periplasm), encoded by (k141_22_38 and k141_22_39 and k141_22_72) or (k141_20_585 and k141_20_586 and k141_22_39 and k141_22_72) or (k141_20_587 and k141_22_38 and k141_22_70 and k141_22_72) or (k141_15_30 and k141_20_585 and k141_20_586 and k141_22_39 and k141_22_72) or (k141_22_164 and k141_22_38 and k141_22_39 and k141_22_70 and k141_22_72).
- ATP [cytosol] + Choline [periplasm] + H2O [cytosol] → ADP [cytosol] + Choline [cytosol] + H+ [cytosol] + Phosphate [cytosol]. Choline transport via ABC system (periplasm), encoded by k141_20_266 or k141_20_610.
- N,N'-diacetylchitobiose [periplasm] + Phosphoenolpyruvate [cytosol] → Diacetylchitobiose-6-phosphate [cytosol] + Pyruvate [cytosol]. Chitobiose transport via PEP:Pyr PTS (periplasm), encoded by k141_20_903.
- Citrate [periplasm] + H+ [periplasm] → Citrate [cytosol] + H+ [cytosol]. Citrate proton symport periplasm, encoded by k141_20_482.
- Chloramphenicol [periplasm] → Chloramphenicol [cytosol]. Chloramphenicol transport via diffusion  periplasm to cytosol, no gene assigned.
- CO2 [periplasm] ⇌ CO2 [cytosol]. CO2 transporter via diffusion (periplasm), spontaneous (no gene).
- Creatine cytosol [periplasm] + H+ [periplasm] → Creatine cytosol [cytosol] + H+ [cytosol]. Creatine transport via proton symport  reversible  periplasm, encoded by k141_20_482.
- ATP [cytosol] + L-Carnitine [periplasm] + H2O [cytosol] → ADP [cytosol] + L-Carnitine [cytosol] + H+ [cytosol] + Phosphate [cytosol]. L-carnitine transport via ABC system (periplasm), encoded by k141_20_50 or k141_20_565 or (k141_17_10 and k141_20_50).
- L-Carnitine [periplasm] + H+ [periplasm] → L-Carnitine [cytosol] + H+ [cytosol]. L-carnitine outward transport (H+ antiport), encoded by k141_20_482.
- Creatinine [periplasm] + H+ [periplasm] → Creatinine [cytosol] + H+ [cytosol]. Cretinine transport via proton symport  reversible  periplasm, no gene assigned.
- ATP [cytosol] + Crotonobetaine [periplasm] + H2O [cytosol] → ADP [cytosol] + Crotonobetaine [cytosol] + H+ [cytosol] + Phosphate [cytosol]. Crotonobetaine transport via ABC system (periplasm), encoded by k141_20_50 or k141_20_565 or (k141_17_10 and k141_20_50).
- Crotonobetaine [periplasm] + H+ [periplasm] ⇌ Crotonobetaine [cytosol] + H+ [cytosol]. Cronobetaine outward transport (H+ antiport), encoded by k141_20_482.
- ATP [cytosol] + Copper [periplasm] + H2O [cytosol] → ADP [cytosol] + Copper [cytosol] + H+ [cytosol] + Phosphate [cytosol]. Copper transport via ABC system (periplasm) (EC 3.6.3.4), encoded by k141_20_371 or k141_7_21.
- Cytidine [periplasm] + H+ [periplasm] → Cytidine [cytosol] + H+ [cytosol]. Cytidine transport in via proton symport (periplasm), no gene assigned.
- Carbon monoxide [periplasm] ⇌ Carbon monoxide [cytosol]. Co transport via diffusion (periplasm to cytosol), spontaneous (no gene).
- D-Alanine [periplasm] + ATP [cytosol] + H2O [cytosol] → ADP [cytosol] + D-Alanine [cytosol] + H+ [cytosol] + Phosphate [cytosol]. D-alanine transport via ABC peptide transporter, encoded by k141_20_625 and k141_20_626 and k141_20_627 and k141_20_628.
- D-Alanine [periplasm] + H+ [periplasm] → D-Alanine [cytosol] + H+ [cytosol]. D-alanine transport in via proton symport (periplasm), encoded by k141_20_1006.
- H+ [periplasm] + D-Serine [periplasm] → H+ [cytosol] + D-Serine [cytosol]. D-serine transport in via proton symport (periplasm), encoded by k141_20_1006.
- 1-deoxy-D-xylulose [periplasm] + H+ [periplasm] → 1-deoxy-D-xylulose [cytosol] + H+ [cytosol]. 1-deoxy-d-xyluose transport, no gene assigned.
- Ethanolamine [periplasm] + H+ [periplasm] → Ethanolamine [cytosol] + H+ [cytosol]. Ethanolamine transport in via proton symport, encoded by k141_20_703.
- Formaldehyde [periplasm] ⇌ Formaldehyde [cytosol]. Formaldehyde transport via diffusion (periplasm), spontaneous (no gene).
- ATP [cytosol] + Enterochelin [cytosol] + H2O [cytosol] → ADP [cytosol] + Enterochelin [periplasm] + H+ [cytosol] + Phosphate [cytosol]. Enterochelin transport2 via ABC system periplasm, encoded by k141_2_14.
- D-Fructose [periplasm] + Phosphoenolpyruvate [cytosol] → D-Fructose 6-phosphate [cytosol] + Pyruvate [cytosol]. Fructose transport via PEP:Pyr PTS (f6p generating) (periplasm), encoded by k141_20_903.
- D-Fructose [periplasm] + Phosphoenolpyruvate [cytosol] → D-Fructose 1-phosphate [cytosol] + Pyruvate [cytosol]. D-fructose transport via PEP:Pyr PTS (periplasm), encoded by k141_20_903.
- ATP [cytosol] + Sn-Glycero-3-phosphocholine [periplasm] + H2O [cytosol] → ADP [cytosol] + Sn-Glycero-3-phosphocholine [cytosol] + H+ [cytosol] + Phosphate [cytosol]. Sn-glycerol-3-phosphocholine transport via ABC system (periplasm), encoded by (k141_14_9 and k141_15_132 and k141_15_72) or (k141_14_9 and k141_15_132 and k141_20_597) or (k141_14_9 and k141_15_132 and k141_9_7).
- ATP [cytosol] + Sn-Glycero-3-phosphoethanolamine [periplasm] + H2O [cytosol] → ADP [cytosol] + Sn-Glycero-3-phosphoethanolamine [cytosol] + H+ [cytosol] + Phosphate [cytosol]. Sn-glycerol-3-phosphoethanolamine transport via ABC system (periplasm), encoded by (k141_14_9 and k141_15_132 and k141_15_72) or (k141_14_9 and k141_15_132 and k141_20_597) or (k141_14_9 and k141_15_132 and k141_9_7).
- ATP [cytosol] + Glycerophosphoglycerol [periplasm] + H2O [cytosol] → ADP [cytosol] + Glycerophosphoglycerol [cytosol] + H+ [cytosol] + Phosphate [cytosol]. Sn-glycerol-3-phosphoglycerol transport via ABC system (periplasm), encoded by (k141_14_9 and k141_15_132 and k141_15_72) or (k141_14_9 and k141_15_132 and k141_20_597) or (k141_14_9 and k141_15_132 and k141_9_7).
- ATP [cytosol] + Sn-Glycero-3-phospho-1-inositol [periplasm] + H2O [cytosol] → ADP [cytosol] + Sn-Glycero-3-phospho-1-inositol [cytosol] + H+ [cytosol] + Phosphate [cytosol]. Sn-glycerol-3-phosphoethanolamine transport via ABC system (periplasm), encoded by (k141_14_9 and k141_15_132 and k141_15_72) or (k141_14_9 and k141_15_132 and k141_20_597) or (k141_14_9 and k141_15_132 and k141_9_7).
- ATP [cytosol] + D-Galactose [periplasm] + H2O [cytosol] → ADP [cytosol] + D-Galactose [cytosol] + H+ [cytosol] + Phosphate [cytosol]. D-galactose transport via ABC system (periplasm) (EC 3.6.3.17), encoded by k141_20_463 or (k141_20_461 and k141_20_462 and k141_20_464) or (k141_20_461 and k141_20_462 and k141_20_463 and k141_20_464).
- ATP [cytosol] + D-Glucose [periplasm] + H2O [cytosol] → ADP [cytosol] + D-Glucose [cytosol] + H+ [cytosol] + Phosphate [cytosol]. D-glucose transport via ABC system (periplasm) (EC 3.6.3.17), encoded by k141_20_463 or (k141_14_9 and k141_20_641 and k141_2_25).
- D-Glucose [periplasm] + Phosphoenolpyruvate [cytosol] → D-Glucose 6-phosphate [cytosol] + Pyruvate [cytosol]. D-glucose transport via PEP:Pyr PTS (periplasm), encoded by k141_20_903.
- ATP [cytosol] + L-Glutamine [periplasm] + H2O [cytosol] → ADP [cytosol] + L-Glutamine [cytosol] + H+ [cytosol] + Phosphate [cytosol]. L-glutamine transport via ABC system (periplasm) (EC 3.6.3.21), encoded by (k141_20_474 and k141_20_476) or (k141_20_475 and k141_20_476) or (k141_20_476 and k141_20_602).
- Glutarate [periplasm] + H+ [periplasm] → Glutarate [cytosol] + H+ [cytosol]. Glutarate reversible transport via symport  periplasm, encoded by k141_20_482.
- ATP [cytosol] + L-Glutamate [periplasm] + H2O [cytosol] → ADP [cytosol] + L-Glutamate [cytosol] + H+ [cytosol] + Phosphate [cytosol]. L-glutamate transport via ABC system (periplasm) (EC 3.6.3.21), encoded by (k141_20_472 and k141_20_474) or (k141_20_474 and k141_20_571) or (k141_20_474 and k141_20_570 and k141_20_603).
- D-Glyceraldehyde [periplasm] ⇌ D-Glyceraldehyde [cytosol]. Glyceraldehyde facilitated diffusion (periplasm), encoded by k141_15_6.
- ATP [cytosol] + Glycerol 3-phosphate [periplasm] + H2O [cytosol] → ADP [cytosol] + Glycerol 3-phosphate [cytosol] + H+ [cytosol] + Phosphate [cytosol]. Sn-Glycerol 3-phosphate transport via ABC system (periplasm) (EC 3.6.3.20), encoded by (k141_14_9 and k141_15_132 and k141_15_72) or (k141_14_9 and k141_15_132 and k141_20_597) or (k141_14_9 and k141_15_132 and k141_9_7).
- Glycerol [cytosol] ⇌ Glycerol [periplasm]. Glycerol transport via channel (periplasm), encoded by k141_15_6 (can also be spontaneous).
- Guanosine [periplasm] + H+ [periplasm] → Guanosine [cytosol] + H+ [cytosol]. Guanosine transport in via proton symport (periplasm), no gene assigned.
- Guanine [periplasm] + H+ [periplasm] → Guanine [cytosol] + H+ [cytosol]. Guanine transport in via proton symport (periplasm), encoded by k141_20_336 or k141_20_793.
- Guanine [periplasm] ⇌ Guanine [cytosol]. Guanine transport via diffusion (periplasm), encoded by k141_20_793.
- H2O [periplasm] ⇌ H2O [cytosol]. H2O transport via diffusion (periplasm), spontaneous (no gene).
- Hydrogen [periplasm] ⇌ Hydrogen [cytosol]. Hydrogen transport diffusion (periplasm), spontaneous (no gene).
- Mercury charged 2 [periplasm] → Mercury charged 2 [cytosol]. Mercury  Hg2  transport via diffusion  periplasm to cytoplasm, no gene assigned.
- ATP [cytosol] + H2O [cytosol] + L-Histidine [periplasm] → ADP [cytosol] + H+ [cytosol] + L-Histidine [cytosol] + Phosphate [cytosol]. L-histidine transport via ABC system (periplasm) (EC 3.6.3.21), encoded by k141_20_418 or (k141_20_471 and k141_20_473) or (k141_20_471 and k141_20_602) or (k141_20_357 and k141_20_471 and k141_20_602) or (k141_20_474 and k141_20_570 and k141_20_603) or (k141_20_625 and k141_20_626 and k141_20_627 and k141_20_628).
- H+ [periplasm] + L-Histidine [periplasm] → H+ [cytosol] + L-Histidine [cytosol]. L-histidine reversible transport via proton symport (periplasm), encoded by k141_20_1014.
- H+ [periplasm] + Hypoxanthine [periplasm] → H+ [cytosol] + Hypoxanthine [cytosol]. Hypoxanthine transport in via proton symport (periplasm), encoded by k141_20_793.
- Hypoxanthine [periplasm] ⇌ Hypoxanthine [cytosol]. Hypoxanthine transport (periplasm), encoded by k141_20_793.
- ATP [cytosol] + H2O [cytosol] + L-Isoleucine [periplasm] → ADP [cytosol] + H+ [cytosol] + L-Isoleucine [cytosol] + Phosphate [cytosol]. L-isoleucine transport via ABC system (periplasm), encoded by (k141_20_474 and k141_20_570 and k141_20_603) or (k141_20_625 and k141_20_626 and k141_20_627 and k141_20_628).
- ATP [cytosol] + H2O [cytosol] + L-Leucine [periplasm] → ADP [cytosol] + H+ [cytosol] + L-Leucine [cytosol] + Phosphate [cytosol]. L-leucine transport via ABC system (periplasm), encoded by (k141_20_474 and k141_20_570 and k141_20_603) or (k141_20_625 and k141_20_626 and k141_20_627 and k141_20_628).
- ATP [cytosol] + H2O [cytosol] + L-Lysine [periplasm] → ADP [cytosol] + H+ [cytosol] + L-Lysine [cytosol] + Phosphate [cytosol]. L-lysine transport via ABC system (periplasm) (EC 3.6.3.21), encoded by k141_20_418 or k141_20_471 or (k141_20_357 and k141_20_474) or (k141_20_471 and k141_20_602) or (k141_20_475 and k141_20_476) or (k141_20_602 and k141_20_603) or (k141_20_357 and k141_20_471 and k141_20_602) or (k141_20_471 and k141_20_602 and k141_20_604) or (k141_20_357 and k141_20_471 and k141_20_475 and k141_20_568).
- H+ [periplasm] + L-Lysine [periplasm] → H+ [cytosol] + L-Lysine [cytosol]. L-lysine transport in via proton symport (periplasm), encoded by k141_15_57.
- ATP [cytosol] + H2O [cytosol] + Maltohexaose [periplasm] → ADP [cytosol] + H+ [cytosol] + Maltohexaose [cytosol] + Phosphate [cytosol]. Maltohexaose transport via ABC system (periplasm), encoded by k141_14_9.
- ATP [cytosol] + H2O [cytosol] + Maltose [periplasm] → ADP [cytosol] + H+ [cytosol] + Maltose [cytosol] + Phosphate [cytosol]. Maltose transport via ABC system (periplasm) (EC 3.6.3.19), encoded by k141_14_9.
- Maltose [periplasm] + Phosphoenolpyruvate [cytosol] → Maltose 6'-phosphate [cytosol] + Pyruvate [cytosol]. Maltose transport via PEP:Pyr PTS (periplasm), encoded by k141_20_903.
- D-Mannose [periplasm] + Phosphoenolpyruvate [cytosol] → D-Mannose 6-phosphate [cytosol] + Pyruvate [cytosol]. D-mannose transport via PEP:Pyr PTS (periplasm), encoded by k141_20_903.
- Methanol [periplasm] ⇌ Methanol [cytosol]. Methanol reversible transport via diffusion (periplasm), spontaneous (no gene).
- ATP [cytosol] + H2O [cytosol] + D-Methionine [periplasm] → ADP [cytosol] + H+ [cytosol] + D-Methionine [cytosol] + Phosphate [cytosol]. D-methionine transport via ABC system (periplasm), encoded by (k141_20_565 and k141_20_7) or (k141_20_565 and k141_20_7 and k141_20_9).
- ATP [cytosol] + H2O [cytosol] + L-Methionine [periplasm] → ADP [cytosol] + H+ [cytosol] + L-Methionine [cytosol] + Phosphate [cytosol]. L-methionine transport via ABC system (periplasm), encoded by (k141_20_565 and k141_20_7) or (k141_20_474 and k141_20_570 and k141_20_603) or (k141_20_565 and k141_20_7 and k141_20_9).
- H+ [periplasm] + S-Methyl-L-methionine [periplasm] → H+ [cytosol] + S-Methyl-L-methionine [cytosol]. S-methylmethionine permease (periplasm), encoded by k141_15_57.
- H+ [periplasm] + Manganese [periplasm] → H+ [cytosol] + Manganese [cytosol]. Manganese (Mn+2) transport in via proton symport (periplasm), encoded by k141_15_76 or k141_20_97.
- NMN [periplasm] → NMN [cytosol]. NMN permease (periplasm), encoded by k141_20_177.

Subsystem: Transport, Inner Membrane